Lactobacillus rhamnosus strain 699_LRHA (Tjmoutinho/Lactobacillus): Riboflavin metabolism
Organism: Lacticaseibacillus rhamnosus
3 reactions and 2 genes.
The model file names no subsystems; reactions are grouped by the subsystem or pathway that their identifiers have in BiGG, VMH, KEGG or MetaCyc, so a group may be only a fragment of its pathway.

reaction | equation | compartment | EC | gene rule | PMID
rxn00392_c: ATP:riboflavin 5'-phosphotransferase | ATP + Riboflavin <=> ADP + FMN + H+ | cytosol | 2.7.1.26 | 47715__SBML_DOTmSBML_DOT__peg_._2356 and 47715__SBML_DOTmSBML_DOT__peg_._2356 | -
rxn00122_c: ATP:FMN adenylyltransferase | ATP + FMN => PPi + FAD | cytosol | 2.7.7.2 | 47715__SBML_DOTmSBML_DOT__peg_._2356 and 47715__SBML_DOTmSBML_DOT__peg_._2356 | -
rxn02475_c: 2,5-Diamino-6-hydroxy-4-(5-phosphoribosylamino)-pyrimidine 2-aminohydrolase | H2O + H+ + 2,5-Diamino-6-(5'-phosphoribosylamino)-4-pyrimidineone => NH3 + 5-Amino-6--5-phosphoribosylaminouracil | cytosol | 3.5.4.26 | 47715__SBML_DOTmSBML_DOT__peg_._2536 | -

Genes: 47715__SBML_DOTmSBML_DOT__peg_._2356, 47715__SBML_DOTmSBML_DOT__peg_._2536